Shewanella_putrefaciens_CN-32_SEED_model (yw595/SEED): Pyruvate metabolism I: anaplerotic reactions, PEP
Organism: Shewanella putrefaciens
6 reactions and 8 genes.

reaction | equation | compartment | EC | gene rule | PMID
Oxaloacetate carboxy-lyase | Oxaloacetate + H+ => CO2 + Pyruvate | cytosol | 4.1.1.3 | peg.3724 and peg.934 and peg.935 | -
ATP:pyruvate O2-phosphotransferase | ATP + Pyruvate <=> ADP + Phosphoenolpyruvate | cytosol | 2.7.1.40 | peg.1709 | -
ATP:pyruvate,water phosphotransferase | H2O + ATP + Pyruvate => Phosphate + AMP + Phosphoenolpyruvate + H+ | cytosol | 2.7.9.2 | peg.2055 | -
(S)-Malate:NADP+ oxidoreductase(oxaloacetate-decarboxylating) | NAD + L-Malate => NADH + CO2 + Pyruvate | cytosol | 1.1.1.39 | peg.708 | -
(S)-Malate:NADP+ oxidoreductase(oxaloacetate-decarboxylating) | NADP + L-Malate => NADPH + CO2 + Pyruvate | cytosol | 1.1.1.39 | peg.498 | -
ATP:oxaloacetate carboxy-lyase (transphosphorylating) | ATP + Oxaloacetate + H+ => ADP + CO2 + Phosphoenolpyruvate | cytosol | 4.1.1.49 | peg.3295 | -

Genes: peg.3724, peg.934, peg.935, peg.708, peg.498, peg.1709, peg.3295, peg.2055